filtered-Reactions.tbl (DriesClose/Validation-PaRMMoSaHN): glucosinolate biosynthesis from tetrahomomethionine
Organism: an organism or community that the file does not name
7 reactions and 3 genes.

reaction | equation | compartment | EC | gene rule | PMID
rxn00566_c0: L-Cysteine hydrogen-sulfide-lyase (deaminating; pyruvate-forming) | H2O + L-Cysteine → H+ + Pyruvate + NH3 + H2S | cytosol | 4.4.1.1, 4.2.1.15 | MAHDIM_00730 or MAHDIM_04655 or MAHDIM_11165 | -
rxn01735_c0: L-Cystine L-Cysteine-lyase (deaminating) | H2O + L-Cystine ⇌ Pyruvate + NH3 + Thiocysteine | cytosol | 4.4.1.1, 4.2.1.15 | MAHDIM_00730 or MAHDIM_04655 or MAHDIM_11165 | -
rxn00950_c0: Cystathionine L-homocysteine-lyase (deaminating) | H2O + Cystathionine → Pyruvate + NH3 + Homocysteine | cytosol | 4.4.1.13, 4.4.1.6, 4.4.1.8 | MAHDIM_00730 or MAHDIM_04655 | -
rxn03379_c0: Selenocystathionine L-homocysteine-lyase (deaminating) | H2O + Selenocystathionine → Pyruvate + NH3 + Selenohomocysteine | cytosol | 4.4.1.13, 4.4.1.6, 4.4.1.8 | MAHDIM_00730 or MAHDIM_04655 | -
rxn06282_c0: S-Alkyl-L-cysteine alkylthiol-lyase (deaminating) | H2O + H+ + S-Alkyl-L-cysteine → Pyruvate + NH3 + Alkyl thiol | cytosol | 4.4.1.13, 4.4.1.6, 4.4.1.8 | MAHDIM_00730 or MAHDIM_04655 | -
rxn06404_c0: RS-CH2-CH(NH3+)COO- thiol-lyase (deaminating) | H2O + H+ + S-Aryl-L-cysteine → Pyruvate + NH3 + RSH | cytosol | 4.4.1.13, 4.4.1.6, 4.4.1.8 | MAHDIM_00730 or MAHDIM_04655 | -
rxn15166_c0: L-cystathionine L-homocysteine-lyase (deaminating; pyruvate-forming) | H2O + (2R)-2-azaniumyl-4-{[(2R)-2-azaniumyl-2-carboxylatoethyl]sulfanyl}butanoate → Pyruvate + NH3 + Homocysteine | cytosol | 4.4.1.13, 4.4.1.6, 4.4.1.8 | MAHDIM_00730 or MAHDIM_04655 | -